One subsystem of AGORA2 Escherichia coli MP021017 4, a genome-scale metabolic model of Escherichia coli MP021017 4, version 2.01: 18 reactions and 30 genes.

1. 3, 4-Dihydroxyphenylethyleneglycol:NAD+ Oxidoreductase, EC 1.1.1.1
   3,4-Dihydroxymandelaldehyde + proton + Nicotinamide adenine dinucleotide - reduced <-> 3,4-Dihydroxyphenylethyleneglycol + Nicotinamide adenine dinucleotide  (cytosol)
   Genes: ECMP0210174_RS20905 or ECMP0210174_RS07355 or ECMP0210174_RS08635 or ECMP0210174_RS24835 or WP_000855625.1 or ECMP0210174_RS02350 or WP_001058802.1

2. 3-Hydroxyphenylacetate,NADH:oxygen oxidoreductase (3-hydroxylating), EC 1.14.13.3
   3-Hydroxyphenylacetate + proton + Nicotinamide adenine dinucleotide - reduced + O2 -> (3,4-dihydroxyphenyl)acetate + Water + Nicotinamide adenine dinucleotide  (cytosol)
   Genes: ECMP0210174_RS25265

3. 3,4-dihydroxyphenylacetate 2,3-dioxygenase, EC 1.13.11.15
   (3,4-dihydroxyphenyl)acetate + O2 -> 5-Carboxymethyl-2-hydroxymuconate semialdehyde + proton  (cytosol)
   Genes: (ECMP0210174_RS25295 or WP_001689104.1) or (WP_001689104.1 or ECMP0210174_RS25295)

4. 4 carboxy 2 hydroxymuconate 6 semialdehyde dehydrogenase, EC 1.1.1.312
   5-Carboxymethyl-2-hydroxymuconate semialdehyde + Water + Nicotinamide adenine dinucleotide -> 5-Carboxymethyl-2-hydroxymuconate + 2 proton + Nicotinamide adenine dinucleotide - reduced  (cytosol)
   Genes: WP_001412329.1 or ECMP0210174_RS25300

5. 5 carboxymethyl 2 hydroxymuconate delta isomerase, EC 5.3.3.10
   5-Carboxymethyl-2-hydroxymuconate <-> 5-Carboxy-2-oxohept-3-enedioate  (cytosol)
   Genes: ECMP0210174_RS25290 or WP_001412326.1

6. 5 carboxy 2 oxohept 3 enedioate decarboxylation, EC 4.1.1.68
   5-Carboxy-2-oxohept-3-enedioate + proton -> 2-Hydroxyhepta-2-4-dienedioate + Carbon dioxide  (cytosol)
   Genes: ECMP0210174_RS25305

7. 2-hydroxyhepta-2,4-diene-1,7-dioate isomerase, EC 4.1.1.68
   2-Hydroxyhepta-2-4-dienedioate <-> 2-Oxohept-3-ene-1,7-dioate  (cytosol)
   Genes: WP_000679090.1 or ECMP0210174_RS25305

8. 2-oxo-hept-3-ene-1,7-dioate hydratase, EC 4.2.1.-
   2-Oxohept-3-ene-1,7-dioate + Water -> 2,4-Dihydroxyhept-2-enedioate  (cytosol)
   Genes: WP_000459750.1 or ECMP0210174_RS25285

9. 2,4-dihydroxyhept-2-ene-1,7-dioic acid aldolase, EC 4.1.2.52
   2,4-Dihydroxyhept-2-enedioate -> Pyruvate + Succinic semialdehyde  (cytosol)
   Genes: ECMP0210174_RS25280

10. Arogenate dehydrogenase (NAD+), EC 1.3.1.43
   L-Arogenate + Nicotinamide adenine dinucleotide <-> Carbon dioxide + Nicotinamide adenine dinucleotide - reduced + L-tyrosine  (cytosol)
   Genes: 1116060.3.3066_10_23.peg

11. 2-iminoacetate synthase
   S-Adenosyl-L-methionine + Nicotinamide adenine dinucleotide phosphate - reduced + L-tyrosine <-> 5-Deoxyadenosine + proton + Iminoglycine + L-methionine + Nicotinamide adenine dinucleotide phosphate + p-Cresol  (cytosol)
   Genes: 1116060.3.4664.peg

12. Tyrosine Transaminase, EC 2.6.1.1, 2.6.1.5, 2.6.1.57, 2.6.1.9
   2-Oxoglutarate + L-tyrosine <-> 3-(4-hydroxyphenyl)pyruvate + L-glutamate  (cytosol)
   Genes: 1116060.3.1093_21.peg or 1116060.3.2401_20.peg or 1116060.3.4734_16.peg or 1116060.3.5031_21.peg or 1116060.3.5032_21.peg

13. 4-Hydroxyphenylpyruvate:Oxygen Oxidoreductase, EC 1.13.11.27
   3-(4-hydroxyphenyl)pyruvate + O2 -> Carbon dioxide + homogentisate  (cytosol)
   Genes: ECMP0210174_RS24540 or ECMP0210174_RS24540

14. 4-Hydroxyphenylpyruvate:oxygen oxidoreductase (decarboxylating)
   2 3-(4-hydroxyphenyl)pyruvate + O2 -> 2 4-hydroxyphenylacetate + 2 Carbon dioxide  (cytosol)
   Genes: WP_001484458.1

15. 4-hydroxyphenylacetate,nadh[c]:oxygen oxidoreductase (3-hydroxylating), EC 1.14.13.3
   4-hydroxyphenylacetate + proton + Nicotinamide adenine dinucleotide - reduced + O2 -> (3,4-dihydroxyphenyl)acetate + Water + Nicotinamide adenine dinucleotide  (cytosol)
   Genes: ECMP0210174_RS25265

16. 3-Maleylpyruvate cis-trans-isomerase
   Maleylpyruvate <-> 3-Fumarylpyruvate  (cytosol)
   Genes: WP_000861334.1

17. prephenate dehydrogenase, EC 1.3.1.12
   Nicotinamide adenine dinucleotide + Prephenate -> 3-(4-hydroxyphenyl)pyruvate + Carbon dioxide + Nicotinamide adenine dinucleotide - reduced  (cytosol)
   Genes: 1116060.3.3066_10_23.peg

18. PrephenateNADP+ oxidoreductase(decarboxylating), EC 1.3.1.13
   Nicotinamide adenine dinucleotide phosphate + Prephenate -> 3-(4-hydroxyphenyl)pyruvate + Carbon dioxide + Nicotinamide adenine dinucleotide phosphate - reduced  (cytosol)
   Genes: ECMP0210174_RS15565

Genes: 1116060.3.4664.peg, ECMP0210174_RS20905, ECMP0210174_RS07355, ECMP0210174_RS08635, ECMP0210174_RS24835, WP_000855625.1, ECMP0210174_RS02350, WP_001058802.1, ECMP0210174_RS24540, WP_001484458.1, ECMP0210174_RS25265, WP_001412329.1, ECMP0210174_RS25300, ECMP0210174_RS25305, ECMP0210174_RS25290, WP_001412326.1, ECMP0210174_RS25280, ECMP0210174_RS25295, WP_001689104.1, WP_000679090.1, 1116060.3.3066_10_23.peg, WP_000861334.1, WP_000459750.1, ECMP0210174_RS25285, ECMP0210174_RS15565, 1116060.3.1093_21.peg, 1116060.3.2401_20.peg, 1116060.3.4734_16.peg, 1116060.3.5031_21.peg, 1116060.3.5032_21.peg

Subsystem: Tyrosine metabolism